A KEGG organism pathway
Organism: Sagittula sp. P11 (Prokaryotes > Bacteria > Alphaproteobacteria > Sagittula) (part 5 of 9)
The steps and any description are KEGG's general ones. This genome's genes are matched to them by orthology.

## Reaction sequence 66
2. Carbamoyl phosphate <=> N-Carbamoyl-L-aspartate. Carbamoyl phosphate + L-Aspartate <=> Orthophosphate + N-Carbamoyl-L-aspartate (R01397, EC 2.1.3.2). Catalysed by aspartate carbamoyltransferase catalytic subunit: CDO87_12905.
3. N-Carbamoyl-L-aspartate <=> (S)-Dihydroorotate. (S)-Dihydroorotate + H2O <=> N-Carbamoyl-L-aspartate (R01993, EC 3.5.2.3). Catalysed by dihydroorotase: CDO87_00800, CDO87_12895, CDO87_26020.
4. (S)-Dihydroorotate <=> Orotate. (S)-Dihydroorotate + Quinone <=> Orotate + Hydroquinone (R01868, EC 1.3.5.2). Catalysed by dihydroorotate dehydrogenase: CDO87_06125.
5. Orotate + 5-Phospho-alpha-D-ribose 1-diphosphate <=> Orotidine 5'-phosphate. Orotidine 5'-phosphate + Diphosphate <=> Orotate + 5-Phospho-alpha-D-ribose 1-diphosphate (R01870, EC 2.4.2.10). Catalysed by orotate phosphoribosyltransferase: CDO87_00820.
6. Orotidine 5'-phosphate <=> UMP. Orotidine 5'-phosphate <=> UMP + CO2 (R00965, EC 4.1.1.23). Catalysed by orotidine-5'-phosphate decarboxylase: pyrF (CDO87_09165).

## Reaction sequence 67 (genes listed for only part of it)
1. L-Leucine <=> 4-Methyl-2-oxopentanoate. L-Leucine + 2-Oxoglutarate <=> 4-Methyl-2-oxopentanoate + L-Glutamate (R01090, EC 2.6.1.42). Catalysed by branched-chain amino acid aminotransferase: CDO87_04640, CDO87_05125.
2. 4-Methyl-2-oxopentanoate + Enzyme N6-(lipoyl)lysine => [Dihydrolipoyllysine-residue (2-methylpropanoyl)transferase] S-(3-methylbutanoyl)dihydrolipoyllysine. Reaction R07601 then R07602. No gene is listed for this step.
3. [Dihydrolipoyllysine-residue (2-methylpropanoyl)transferase] S-(3-methylbutanoyl)dihydrolipoyllysine <=> 3-Methylbutanoyl-CoA + Enzyme N6-(dihydrolipoyl)lysine. Reaction R04097. No gene is listed for this step.
4. Enzyme N6-(dihydrolipoyl)lysine <=> Enzyme N6-(lipoyl)lysine. Reaction R07618 (lpdA, CDO87_26255), as in step 6 of reaction sequence 4.
5. From the product of step 3: 3-Methylbutanoyl-CoA <=> 3-Methylcrotonyl-CoA. 3-Methylbutanoyl-CoA + FAD <=> 3-Methylcrotonyl-CoA + FADH2 (R04095, EC 1.3.8.4, 1.3.8.7). Catalysed by acyl-CoA dehydrogenase: CDO87_02160, CDO87_04255, CDO87_24015, CDO87_24180, CDO87_24215, CDO87_24280, CDO87_24415, CDO87_24485, CDO87_24650; isovaleryl-CoA dehydrogenase: CDO87_18765, CDO87_24080, CDO87_24085.
6. 3-Methylcrotonyl-CoA <=> 3-Methylglutaconyl-CoA. ATP + 3-Methylcrotonyl-CoA + HCO3- <=> ADP + Orthophosphate + 3-Methylglutaconyl-CoA (R04138, EC 6.4.1.4). Catalysed by 3-methylcrotonyl-CoA carboxylase alpha subunit: CDO87_18805, CDO87_24020, CDO87_24195; 3-methylcrotonyl-CoA carboxylase beta subunit: CDO87_18795, CDO87_24030, CDO87_24055, CDO87_24190.
7. 3-Methylglutaconyl-CoA <=> (S)-3-Hydroxy-3-methylglutaryl-CoA. (S)-3-Hydroxy-3-methylglutaryl-CoA <=> 3-Methylglutaconyl-CoA + H2O (R02085, EC 4.2.1.18). Catalysed by methylglutaconyl-CoA hydratase: CDO87_18825, CDO87_24025.
8. (S)-3-Hydroxy-3-methylglutaryl-CoA <=> Acetoacetate. (S)-3-Hydroxy-3-methylglutaryl-CoA <=> Acetyl-CoA + Acetoacetate (R01360, EC 4.1.3.4). Catalysed by hydroxymethylglutaryl-CoA lyase: CDO87_18820, CDO87_23420, CDO87_24200.

## Reaction sequence 68
1. UDP <=> dUDP. Reaction R02018 (CDO87_13670, CDO87_21485), as in step 7 of reaction sequence 60.
2. dUDP <=> dUTP. Reaction R02331 (CDO87_01180), as in step 8 of reaction sequence 60.
3. dUTP <=> dUMP. dUTP + H2O <=> dUMP + Diphosphate (R02100, EC 3.6.1.23). Catalysed by dUTP diphosphatase: CDO87_11805.
4. dUMP <=> dTMP. dUMP + 5,10-Methylenetetrahydrofolate <=> Dihydrofolate + dTMP (R02101, EC 2.1.1.45). Catalysed by thymidylate synthase: CDO87_07250.
5. dTMP <=> dTDP. ATP + dTMP <=> ADP + dTDP (R02094, EC 2.7.4.9). Catalysed by dTMP kinase: tmk (CDO87_17360).
6. dTDP <=> dTTP. ATP + dTDP <=> ADP + dTTP (R02093, EC 2.7.4.6). Catalysed by nucleoside-diphosphate kinase: CDO87_01180.

## Reaction sequence 69 (genes listed for only part of it)
1. L-Lysine <=> D-Lysine. Reaction R00460. No gene is listed for this step.
2. D-Lysine <=> 6-Amino-2-oxohexanoate (R13034). Catalysed by D-lysine oxidase: CDO87_12395.
3. 6-Amino-2-oxohexanoate <=> Delta1-Piperideine-2-carboxylate. 6-Amino-2-oxohexanoate <=> Delta1-Piperideine-2-carboxylate + H2O (R04175). Non-enzymatic.
4. Delta1-Piperideine-2-carboxylate <=> L-Pipecolate. L-Pipecolate + NADP+ <=> Delta1-Piperideine-2-carboxylate + NADPH + H+ (R02203, EC 1.5.1.21). Catalysed by delta1-piperideine-2-carboxylate reductase: CDO87_15280.
5. L-Pipecolate <=> (S)-2,3,4,5-Tetrahydropyridine-2-carboxylate. (S)-2,3,4,5-Tetrahydropyridine-2-carboxylate <=> L-Pipecolate (R08414). Catalysed by L-pipecolate oxidase: CDO87_25990.
6. (S)-2,3,4,5-Tetrahydropyridine-2-carboxylate <=> L-2-Aminoadipate 6-semialdehyde. Reaction R02317. No gene is listed for this step.
7. L-2-Aminoadipate 6-semialdehyde <=> L-2-Aminoadipate (R13037). Catalysed by L-aminoadipate-semialdehyde dehydrogenase: CDO87_23350.
8. L-2-Aminoadipate <=> 2-Oxoadipate. L-2-Aminoadipate + 2-Oxoglutarate <=> 2-Oxoadipate + L-Glutamate (R01939, EC 2.6.1.39). Catalysed by 2-aminoadipate transaminase: CDO87_02360.
9. 2-Oxoadipate <=> (R)-2-Hydroxyglutarate. 2-Oxoadipate + Oxygen <=> (R)-2-Hydroxyglutarate + CO2 (R13011, EC 1.13.11.93). Catalysed by 2-oxoadipate dioxygenase/decarboxylase: CDO87_23345.
10. (R)-2-Hydroxyglutarate <=> 2-Oxoglutarate. Reaction R13036. No gene is listed for this step.
11. 2-Oxoglutarate <=> Succinate. Reaction R12216. No gene is listed for this step.

## Reaction sequence 70 (genes listed for only part of it)
1. L-Tryptophan <=> L-Formylkynurenine. L-Tryptophan + Oxygen <=> L-Formylkynurenine (R00678, EC 1.13.11.11). Catalysed by tryptophan 2,3-dioxygenase: kynA (CDO87_18145).
2. L-Formylkynurenine <=> L-Kynurenine. L-Formylkynurenine + H2O <=> Formate + L-Kynurenine (R01959, EC 3.5.1.9). Catalysed by arylformamidase: CDO87_11005.
3. L-Kynurenine <=> 3-Hydroxy-L-kynurenine. Reaction R01960. No gene is listed for this step.
4. 3-Hydroxy-L-kynurenine <=> 3-Hydroxyanthranilate. 3-Hydroxy-L-kynurenine + H2O <=> 3-Hydroxyanthranilate + L-Alanine (R02668, EC 3.7.1.3). Catalysed by kynureninase: kynU (CDO87_18215).
5. 3-Hydroxyanthranilate <=> 2-Amino-3-carboxymuconate semialdehyde. Reaction R02665. No gene is listed for this step.
6. 2-Amino-3-carboxymuconate semialdehyde <=> Quinolinate. Quinolinate + H2O <=> 2-Amino-3-carboxymuconate semialdehyde (R04293). Non-enzymatic.
7. Quinolinate <=> Nicotinate D-ribonucleotide. Reaction R03348 (nadC), as in step 3 of reaction sequence 23.
8. Nicotinate D-ribonucleotide <=> Deamino-NAD+. Reaction R03005 (CDO87_05285), as in step 4 of reaction sequence 23.
9. Deamino-NAD+ <=> NAD+. Reaction R00189 (CDO87_09995), as in step 5 of reaction sequence 23.

## Reaction sequence 71
1. L-Tyrosine <=> 3-(4-Hydroxyphenyl)pyruvate. L-Tyrosine + 2-Oxoglutarate <=> 3-(4-Hydroxyphenyl)pyruvate + L-Glutamate (R00734, EC 2.6.1.1, 2.6.1.9). Catalysed by aspartate aminotransferase: CDO87_02310, CDO87_07195, CDO87_23355; aspartate aminotransferase: CDO87_06875; histidinol-phosphate aminotransferase: CDO87_09855, CDO87_15815.
2. 3-(4-Hydroxyphenyl)pyruvate <=> Homogentisate. 3-(4-Hydroxyphenyl)pyruvate + Oxygen <=> Homogentisate + CO2 (R02521, EC 1.13.11.27). Catalysed by 4-hydroxyphenylpyruvate dioxygenase: hppD (CDO87_01790).
3. Homogentisate <=> 4-Maleylacetoacetate. Homogentisate + Oxygen <=> 4-Maleylacetoacetate (R02519, EC 1.13.11.5). Catalysed by homogentisate 1,2-dioxygenase: CDO87_17840.
4. 4-Maleylacetoacetate <=> 4-Fumarylacetoacetate (R03181, EC 5.2.1.2). Catalysed by maleylacetoacetate isomerase: maiA (CDO87_02345).
5. 4-Fumarylacetoacetate <=> Acetoacetate + Fumarate. Acetoacetate + Fumarate <=> 4-Fumarylacetoacetate + H2O (R01364, EC 3.7.1.2). Catalysed by fumarylacetoacetase: fahA (CDO87_17845).

## Reaction sequence 72 (genes listed for only part of it)
1. Chorismate <=> 4-Hydroxybenzoate. Reaction R01302. No gene is listed for this step.
2. 4-Hydroxybenzoate + all-trans-Polyprenyl diphosphate <=> 4-Hydroxy-3-polyprenylbenzoate. all-trans-Polyprenyl diphosphate + 4-Hydroxybenzoate <=> 4-Hydroxy-3-polyprenylbenzoate + Diphosphate (R05000, EC 2.5.1.39). Catalysed by 4-hydroxybenzoate polyprenyltransferase: CDO87_04875.
3. 4-Hydroxy-3-polyprenylbenzoate <=> 2-Polyprenylphenol. Reaction R04985. No gene is listed for this step.
4. 2-Polyprenylphenol <=> 2-Polyprenyl-6-hydroxyphenol. Reaction R08768. No gene is listed for this step.
5. 2-Polyprenyl-6-hydroxyphenol <=> 2-Polyprenyl-6-methoxyphenol. 2-Polyprenyl-6-hydroxyphenol + S-Adenosyl-L-methionine <=> 2-Polyprenyl-6-methoxyphenol + S-Adenosyl-L-homocysteine (R08769, EC 2.1.1.222). Catalysed by 2-polyprenyl-6-hydroxyphenyl methylase / 3-demethylubiquinone-9 3-methyltransferase: CDO87_10030.
6. 2-Polyprenyl-6-methoxyphenol <=> 2-Methoxy-6-all-trans-polyprenyl-1,4-benzoquinol. 2-Polyprenyl-6-methoxyphenol + Oxygen <=> 2-Methoxy-6-all-trans-polyprenyl-1,4-benzoquinol + H2O (R12658, EC 1.14.13.-). Catalysed by 2-octaprenyl-6-methoxyphenol hydroxylase: CDO87_01490, CDO87_06270.
7. 2-Methoxy-6-all-trans-polyprenyl-1,4-benzoquinol <=> 5-Methoxy-2-methyl-3-(all-trans-polyprenyl)benzene-1,4-diol. S-Adenosyl-L-methionine + 2-Methoxy-6-all-trans-polyprenyl-1,4-benzoquinol <=> S-Adenosyl-L-homocysteine + 5-Methoxy-2-methyl-3-(all-trans-polyprenyl)benzene-1,4-diol (R09737, EC 2.1.1.201). Catalysed by demethylmenaquinone methyltransferase / 2-methoxy-6-polyprenyl-1,4-benzoquinol methylase: CDO87_10460.
8. 5-Methoxy-2-methyl-3-(all-trans-polyprenyl)benzene-1,4-diol <=> 3-Demethylubiquinol. Reaction R12067. No gene is listed for this step.
9. 3-Demethylubiquinol <=> Ubiquinol. S-Adenosyl-L-methionine + 3-Demethylubiquinol <=> S-Adenosyl-L-homocysteine + Ubiquinol (R12657, EC 2.1.1.64). Catalysed by 2-polyprenyl-6-hydroxyphenyl methylase / 3-demethylubiquinone-9 3-methyltransferase: CDO87_10030.

## Reaction sequence 73 (genes listed for only part of it)
1. D-Erythrose 4-phosphate <=> 4-Phospho-D-erythronate. Reaction R01825. No gene is listed for this step.
2. 4-Phospho-D-erythronate <=> 2-Oxo-3-hydroxy-4-phosphobutanoate. Reaction R04210. No gene is listed for this step.
3. 2-Oxo-3-hydroxy-4-phosphobutanoate <=> O-Phospho-4-hydroxy-L-threonine. O-Phospho-4-hydroxy-L-threonine + 2-Oxoglutarate <=> 2-Oxo-3-hydroxy-4-phosphobutanoate + L-Glutamate (R05085, EC 2.6.1.52). Catalysed by phosphoserine aminotransferase: CDO87_08890.
4. O-Phospho-4-hydroxy-L-threonine <=> 2-Amino-3-oxo-4-phosphonooxybutyrate. O-Phospho-4-hydroxy-L-threonine + NAD+ <=> 2-Amino-3-oxo-4-phosphonooxybutyrate + NADH + H+ (R05681, EC 1.1.1.262). Catalysed by 4-hydroxythreonine-4-phosphate dehydrogenase: CDO87_01245.
5. 2-Amino-3-oxo-4-phosphonooxybutyrate <=> 3-Amino-2-oxopropyl phosphate. 2-Amino-3-oxo-4-phosphonooxybutyrate <=> 3-Amino-2-oxopropyl phosphate + CO2 (R07406, EC 1.1.1.262). Catalysed by 4-hydroxythreonine-4-phosphate dehydrogenase: CDO87_01245.
6. 3-Amino-2-oxopropyl phosphate <=> Pyridoxine phosphate. 3-Amino-2-oxopropyl phosphate + 1-Deoxy-D-xylulose 5-phosphate <=> Pyridoxine phosphate + Orthophosphate + 2 H2O (R05838, EC 2.6.99.2). Catalysed by pyridoxine 5-phosphate synthase: CDO87_06445.
7. Pyridoxine phosphate <=> Pyridoxal phosphate. Pyridoxine phosphate + Oxygen <=> Hydrogen peroxide + Pyridoxal phosphate (R00278, EC 1.4.3.5). Catalysed by pyridoxamine 5'-phosphate oxidase: pdxH (CDO87_21505).

## Reaction sequence 74 (genes listed for only part of it)
1. Betaine <=> N,N-Dimethylglycine. Reaction R13016. No gene is listed for this step.
2. N,N-Dimethylglycine <=> Sarcosine. N,N-Dimethylglycine + Tetrahydrofolate + Electron-transferring flavoprotein <=> Sarcosine + 5,10-Methylenetetrahydrofolate + Reduced electron-transferring flavoprotein (R01565, EC 1.5.8.4). Catalysed by dimethylglycine dehydrogenase: CDO87_04200, CDO87_04815, CDO87_18660.
3. Sarcosine <=> Glycine. Sarcosine + H2O + Oxygen <=> Glycine + Formaldehyde + Hydrogen peroxide (R00610, EC 1.5.3.1). Catalysed by sarcosine oxidase, subunit alpha: CDO87_18070; sarcosine oxidase, subunit beta: CDO87_18055; sarcosine oxidase, subunit delta: CDO87_18065; sarcosine oxidase, subunit gamma: CDO87_18075. Alternatively: Sarcosine + Tetrahydrofolate + Oxygen <=> Glycine + 5,10-Methylenetetrahydrofolate + Hydrogen peroxide (R12967, EC 1.5.3.24). Catalysed by sarcosine oxidase, subunit alpha: CDO87_18070; sarcosine oxidase, subunit beta: CDO87_18055; sarcosine oxidase, subunit delta: CDO87_18065; sarcosine oxidase, subunit gamma: CDO87_18075.
4. Glycine <=> L-Serine. Reaction R00945 (glyA), as in step 1 of reaction sequence 30.
5. L-Serine <=> Pyruvate. L-Serine <=> Pyruvate + Ammonia (R00220, EC 4.3.1.17, 4.3.1.19). Catalysed by L-serine dehydratase: CDO87_18280; threonine dehydratase: CDO87_02410, CDO87_04755, CDO87_08975, CDO87_10135.

## Reaction sequence 75 (genes listed for only part of it)
1. L-Valine <=> 3-Methyl-2-oxobutanoic acid. Reaction R01214 (CDO87_04640, CDO87_05125), as in step 5 of reaction sequence 5.
2. 3-Methyl-2-oxobutanoic acid <=> 2-Dehydropantoate. 5,10-Methylenetetrahydrofolate + 3-Methyl-2-oxobutanoic acid + H2O <=> Tetrahydrofolate + 2-Dehydropantoate (R01226, EC 2.1.2.11). Catalysed by 3-methyl-2-oxobutanoate hydroxymethyltransferase: panB (CDO87_12785), panB (CDO87_23725).
3. 2-Dehydropantoate <=> (R)-Pantoate. (R)-Pantoate + NADP+ <=> 2-Dehydropantoate + NADPH + H+ (R02472, EC 1.1.1.169). Catalysed by 2-dehydropantoate 2-reductase: CDO87_02390, CDO87_10660.
4. New starting compound: L-Aspartate <=> beta-Alanine. Reaction R00489. No gene is listed for this step.
5. (R)-Pantoate + beta-Alanine <=> Pantothenate. ATP + (R)-Pantoate + beta-Alanine <=> AMP + Diphosphate + Pantothenate (R02473, EC 6.3.2.1). Catalysed by pantoate--beta-alanine ligase: CDO87_12790, CDO87_23720.

## Reaction sequence 76 (genes listed for only part of it)
1. Nitrate <=> Nitrite. Reaction R00798 (CDO87_17585), as in step 1 of reaction sequence 40.
2. Nitrite <=> Nitric oxide. Nitric oxide + H2O + Ferricytochrome c <=> Nitrite + Ferrocytochrome c + H+ (R00783, EC 1.7.2.1). Catalysed by nitrite reductase (NO-forming): nirK (CDO87_23285). Alternatively: Nitric oxide + H2O + Oxidized azurin <=> Nitrite + Reduced azurin + H+ (R00785, EC 1.7.2.1). Catalysed by nitrite reductase (NO-forming): nirK.
3. Nitric oxide <=> Nitrous oxide. 2 Nitric oxide + 2 Ferrocytochrome c + 2 H+ <=> Nitrous oxide + 2 Ferricytochrome c + H2O (R00294, EC 1.7.2.5). Catalysed by nitric oxide reductase subunit C: CDO87_23245; nitric oxide reductase subunit B: CDO87_23250.
4. Nitrous oxide <=> Nitrogen. Reaction R02804. No gene is listed for this step.

## Reaction sequence 77 (genes listed for only part of it)
1. Xanthine <=> Urate. Reaction R02103 (CDO87_19175, CDO87_21480, CDO87_19180, CDO87_21475, CDO87_20985, xdhA, xdhB, CDO87_19185, CDO87_21470), as in step 7 of reaction sequence 18.
2. Urate <=> 5-Hydroxyisourate. Reaction R02106 or R09514. No gene is listed for this step.
3. 5-Hydroxyisourate <=> 5-Hydroxy-2-oxo-4-ureido-2,5-dihydro-1H-imidazole-5-carboxylate. 5-Hydroxyisourate + H2O <=> 5-Hydroxy-2-oxo-4-ureido-2,5-dihydro-1H-imidazole-5-carboxylate (R06601, EC 3.5.2.17). Catalysed by 5-hydroxyisourate hydrolase: uraH (CDO87_06895).
4. 5-Hydroxy-2-oxo-4-ureido-2,5-dihydro-1H-imidazole-5-carboxylate <=> (S)-Allantoin. 5-Hydroxy-2-oxo-4-ureido-2,5-dihydro-1H-imidazole-5-carboxylate <=> (S)-Allantoin + CO2 (R06604, EC 4.1.1.97). Catalysed by 2-oxo-4-hydroxy-4-carboxy-5-ureidoimidazoline decarboxylase: uraD (CDO87_14955).
5. (S)-Allantoin <=> Allantoate. (S)-Allantoin + H2O <=> Allantoate (R02425, EC 3.5.2.5). Catalysed by allantoinase: uraD (CDO87_06900).
6. Allantoate <=> Urea. Reaction R02422. No gene is listed for this step.

## Reaction sequence 78
1. Chorismate <=> Prephenate (R01715, EC 5.4.99.5). Catalysed by chorismate mutase: CDO87_08800.
2. Prephenate <=> Phenylpyruvate. Prephenate <=> Phenylpyruvate + H2O + CO2 (R01373, EC 4.2.1.51). Catalysed by prephenate dehydratase: CDO87_04040.
3. Phenylpyruvate <=> L-Phenylalanine. L-Phenylalanine + 2-Oxoglutarate <=> Phenylpyruvate + L-Glutamate (R00694, EC 2.6.1.1, 2.6.1.9). Catalysed by aspartate aminotransferase: CDO87_02310, CDO87_07195, CDO87_23355; aspartate aminotransferase: CDO87_06875; histidinol-phosphate aminotransferase: CDO87_09855, CDO87_15815.

## Reaction sequence 79 (genes listed for only part of it)
1. L-Glutamate <=> 4-Aminobutanoate. Reaction R00261. No gene is listed for this step.
2. 4-Aminobutanoate <=> Succinate semialdehyde. 4-Aminobutanoate + 2-Oxoglutarate <=> Succinate semialdehyde + L-Glutamate (R01648, EC 2.6.1.19). Catalysed by 4-aminobutyrate aminotransferase / (S)-3-amino-2-methylpropionate transaminase / 5-aminovalerate transaminase: gabT.
3. Succinate semialdehyde <=> Succinate. Succinate semialdehyde + NAD+ + H2O <=> Succinate + NADH + H+ (R00713, EC 1.2.1.16). Catalysed by succinate-semialdehyde dehydrogenase / glutarate-semialdehyde dehydrogenase: CDO87_02655, gabD. Alternatively: Succinate semialdehyde + NADP+ + H2O <=> Succinate + NADPH + H+ (R00714, EC 1.2.1.16, 1.2.1.79). Catalysed by succinate-semialdehyde dehydrogenase / glutarate-semialdehyde dehydrogenase: CDO87_02655, gabD.

## Reaction sequence 80 (genes listed for only part of it)
1. L-Methionine <=> S-Adenosyl-L-methionine. Orthophosphate + Diphosphate + S-Adenosyl-L-methionine <=> ATP + L-Methionine + H2O (R00177, EC 2.5.1.6). Catalysed by S-adenosylmethionine synthetase: CDO87_07045.
2. S-Adenosyl-L-methionine <=> S-Adenosyl-L-homocysteine. S-Adenosyl-L-methionine + DNA cytosine <=> S-Adenosyl-L-homocysteine + 5-Methylcytosine in DNA (R04858, EC 2.1.1.37). Catalysed by DNA (cytosine-5)-methyltransferase 1: CDO87_12565.
3. S-Adenosyl-L-homocysteine <=> L-Homocysteine. S-Adenosyl-L-homocysteine + H2O <=> Adenosine + L-Homocysteine (R00192, EC 3.13.2.1). Catalysed by adenosylhomocysteinase: CDO87_10655.
4. L-Serine + L-Homocysteine <=> L-Cystathionine. Reaction R01290. No gene is listed for this step.

## Reaction sequence 81 (genes listed for only part of it)
1. Putrescine <=> gamma-L-Glutamylputrescine. Reaction R07414. No gene is listed for this step.
2. gamma-L-Glutamylputrescine <=> gamma-Glutamyl-gamma-aminobutyraldehyde. gamma-L-Glutamylputrescine + H2O + Oxygen <=> gamma-Glutamyl-gamma-aminobutyraldehyde + Ammonia + Hydrogen peroxide (R07415, EC 1.4.3.-). Catalysed by gamma-glutamylputrescine oxidase: CDO87_16755.
3. gamma-Glutamyl-gamma-aminobutyraldehyde <=> 4-(L-gamma-Glutamylamino)butanoate. gamma-Glutamyl-gamma-aminobutyraldehyde + NAD+ + H2O <=> 4-(L-gamma-Glutamylamino)butanoate + NADH + H+ (R07417, EC 1.2.1.99). Catalysed by 4-(gamma-glutamylamino)butanal dehydrogenase: CDO87_03140. Alternatively: gamma-Glutamyl-gamma-aminobutyraldehyde + NADP+ + H2O <=> 4-(L-gamma-Glutamylamino)butanoate + NADPH + H+ (R07418, EC 1.2.1.99). Catalysed by 4-(gamma-glutamylamino)butanal dehydrogenase: CDO87_03140.
4. 4-(L-gamma-Glutamylamino)butanoate <=> 4-Aminobutanoate. Reaction R07419. No gene is listed for this step.

## Reaction sequence 82 (genes listed for only part of it)
1. Sulfate <=> Adenylyl sulfate. ATP + Sulfate <=> Diphosphate + Adenylyl sulfate (R00529, EC 2.7.7.4). Catalysed by sulfate adenylyltransferase: CDO87_07495.
2. Adenylyl sulfate <=> 3'-Phosphoadenylyl sulfate. Reaction R00509. No gene is listed for this step.
3. 3'-Phosphoadenylyl sulfate <=> Sulfite. Thioredoxin + 3'-Phosphoadenylyl sulfate <=> Thioredoxin disulfide + Sulfite + Adenosine 3',5'-bisphosphate (R02021, EC 1.8.4.8). Catalysed by phosphoadenosine phosphosulfate reductase: CDO87_19525.
4. Sulfite <=> Hydrogen sulfide. Hydrogen sulfide + 3 NADP+ + 3 H2O <=> Sulfite + 3 NADPH + 3 H+ (R00858, EC 1.8.1.2). Catalysed by sulfite reductase (NADPH) flavoprotein alpha-component: CDO87_12190; sulfite reductase (NADPH) hemoprotein beta-component: CDO87_19530.

## Reaction sequence 83 (genes listed for only part of it)
1. Pyruvate <=> (R)-2-Methylmalate. Reaction R07399. No gene is listed for this step.
2. (R)-2-Methylmalate <=> 2-Methylmaleate. (R)-2-Methylmalate <=> 2-Methylmaleate + H2O (R03896, EC 4.2.1.35). Catalysed by 3-isopropylmalate/(R)-2-methylmalate dehydratase large subunit: leuC; 3-isopropylmalate/(R)-2-methylmalate dehydratase small subunit: leuD.
3. 2-Methylmaleate <=> D-erythro-3-Methylmalate. 2-Methylmaleate + H2O <=> D-erythro-3-Methylmalate (R03898, EC 4.2.1.35). Catalysed by 3-isopropylmalate/(R)-2-methylmalate dehydratase large subunit: leuC; 3-isopropylmalate/(R)-2-methylmalate dehydratase small subunit: leuD.
4. D-erythro-3-Methylmalate <=> 2-Oxobutanoate. 2-Oxobutanoate + CO2 + NADH + H+ <=> D-erythro-3-Methylmalate + NAD+ (R00994, EC 1.1.1.85). Catalysed by 3-isopropylmalate dehydrogenase: leuB.

## Reaction sequence 84 (genes listed for only part of it)
1. Catechol <=> cis,cis-Muconate. Catechol + Oxygen <=> cis,cis-Muconate (R00817, EC 1.13.11.1). Catalysed by catechol 1,2-dioxygenase: CDO87_23475, CDO87_25950.
2. cis,cis-Muconate <=> (S)-5-Oxo-2,5-dihydrofuran-2-acetate (R06989, EC 5.5.1.1). Catalysed by muconate cycloisomerase: CDO87_25945.
3. (S)-5-Oxo-2,5-dihydrofuran-2-acetate <=> 2-Oxo-2,3-dihydrofuran-5-acetate. Reaction R06990. No gene is listed for this step.
4. 2-Oxo-2,3-dihydrofuran-5-acetate <=> 3-Oxoadipate. 2-Oxo-2,3-dihydrofuran-5-acetate + H2O <=> 3-Oxoadipate (R02991, EC 3.1.1.24). Catalysed by 3-oxoadipate enol-lactonase: pcaD (CDO87_05995).

## Reaction sequence 85 (genes listed for only part of it)
1. S,S-Dimethyl-beta-propiothetin <=> 3-(Methylthio)propanoate. Reaction R10333. No gene is listed for this step.
2. 3-(Methylthio)propanoate <=> 3-(Methylthio)propanoyl-CoA. ATP + 3-(Methylthio)propanoate + CoA <=> AMP + Diphosphate + 3-(Methylthio)propanoyl-CoA (R10820, EC 6.2.1.44). Catalysed by 3-(methylthio)propionyl---CoA ligase: CDO87_04265, CDO87_05700.
3. 3-(Methylthio)propanoyl-CoA <=> 3-(Methylthio)acryloyl-CoA. 3-(Methylthio)propanoyl-CoA + Acceptor <=> 3-(Methylthio)acryloyl-CoA + Reduced acceptor (R11130, EC 1.3.99.41). Catalysed by 3-(methylsulfanyl)propanoyl-CoA dehydrogenase: CDO87_03015, CDO87_12960.
4. 3-(Methylthio)acryloyl-CoA <=> Methanethiol + Acetaldehyde. 3-(Methylthio)acryloyl-CoA + 2 H2O <=> Acetaldehyde + Methanethiol + CoA + CO2 (R10936, EC 4.2.1.155). Catalysed by (methylthio)acryloyl-CoA hydratase: CDO87_15325.

## Reaction sequence 86 (genes listed for only part of it)
1. 1,6-Anhydro-N-acetyl-beta-muramate <=> N-Acetylmuramic acid 6-phosphate. ATP + 1,6-Anhydro-N-acetyl-beta-muramate + H2O <=> ADP + N-Acetylmuramic acid 6-phosphate (R12755, EC 2.7.1.170). Catalysed by anhydro-N-acetylmuramic acid kinase: CDO87_00985.
2. N-Acetylmuramic acid 6-phosphate <=> N-Acetylmuramate. Reaction R11785. No gene is listed for this step.
3. N-Acetylmuramate <=> N-Acetylmuramic acid alpha-1-phosphate. N-Acetylmuramate + ATP <=> N-Acetylmuramic acid alpha-1-phosphate + ADP (R11024, EC 2.7.1.221). Catalysed by N-acetylmuramate 1-kinase: CDO87_10615.
4. N-Acetylmuramic acid alpha-1-phosphate <=> UDP-N-acetylmuramate. N-Acetylmuramic acid alpha-1-phosphate + UTP <=> UDP-N-acetylmuramate + Diphosphate (R11025, EC 2.7.7.99). Catalysed by N-acetyl-alpha-D-muramate 1-phosphate uridylyltransferase: CDO87_10610.

## Reaction sequence 87 (genes listed for only part of it)
1. Dimethylallyl diphosphate + Isopentenyl diphosphate <=> Geranyl diphosphate. Dimethylallyl diphosphate + Isopentenyl diphosphate <=> Diphosphate + Geranyl diphosphate (R01658, EC 2.5.1.1). Catalysed by farnesyl diphosphate synthase: CDO87_04615.
2. Geranyl diphosphate + Isopentenyl diphosphate <=> trans,trans-Farnesyl diphosphate. Geranyl diphosphate + Isopentenyl diphosphate <=> Diphosphate + trans,trans-Farnesyl diphosphate (R02003, EC 2.5.1.10). Catalysed by farnesyl diphosphate synthase: CDO87_04615.
3. trans,trans-Farnesyl diphosphate + Isopentenyl diphosphate <=> Geranylgeranyl diphosphate. Reaction R02061. No gene is listed for this step.

## Reaction sequence 88 (genes listed for only part of it)
1. L-Tyrosine <=> 3,4-Dihydroxy-L-phenylalanine. L-Tyrosine + Oxygen <=> 3,4-Dihydroxy-L-phenylalanine + H2O (R00731, EC 1.14.18.1). Catalysed by tyrosinase: CDO87_04335.
2. 3,4-Dihydroxy-L-phenylalanine <=> Dopamine. 3,4-Dihydroxy-L-phenylalanine <=> Dopamine + CO2 (R02080, EC 4.1.1.28). Catalysed by aromatic-L-amino-acid/L-tryptophan decarboxylase: CDO87_16650.
3. Dopamine <=> L-Noradrenaline. Reaction R02535. No gene is listed for this step.
4. L-Noradrenaline <=> L-Adrenaline. Reaction R02533. No gene is listed for this step.

## Reaction sequence 89 (genes listed for only part of it)
1. Triacylglycerol <=> 1,2-Diacyl-sn-glycerol. Triacylglycerol + H2O <=> 1,2-Diacyl-sn-glycerol + Fatty acid (R02250, EC 3.1.1.3). Catalysed by triacylglycerol lipase: CDO87_05255.
2. 1,2-Diacyl-sn-glycerol <=> 1-Acylglycerol. 1,2-Diacyl-sn-glycerol + H2O <=> 1-Acylglycerol + Fatty acid (R02687, EC 3.1.1.3). Catalysed by triacylglycerol lipase: CDO87_05255.
3. 1-Acylglycerol <=> Glycerol. Reaction R01351. No gene is listed for this step.

## Reaction sequence 90 (genes listed for only part of it)
1. D-Galactose <=> alpha-D-Galactose (R10619, EC 5.1.3.3). Catalysed by aldose 1-epimerase: CDO87_19370.
2. alpha-D-Galactose <=> alpha-D-Galactose 1-phosphate. Reaction R01092. No gene is listed for this step.
3. alpha-D-Galactose 1-phosphate + UDP-glucose <=> UDP-alpha-D-galactose + D-Glucose 1-phosphate. Reaction R00955. No gene is listed for this step.
4. UDP-alpha-D-galactose <=> UDP-glucose. UDP-glucose <=> UDP-alpha-D-galactose (R00291, EC 5.1.3.2). Catalysed by UDP-glucose 4-epimerase: galE (CDO87_11270), CDO87_23160.

## Reaction sequence 91
1. Starch <=> D-Glucose 1-phosphate. Starch + Orthophosphate <=> Amylose + D-Glucose 1-phosphate (R02111, EC 2.4.1.1). Catalysed by glycogen phosphorylase: CDO87_11410; 4-alpha-glucanotransferase: CDO87_11385.
2. D-Glucose 1-phosphate <=> D-Glucose 6-phosphate (R08639, EC 5.4.2.2). Catalysed by phosphoglucomutase: CDO87_11380.

## Further reactions
* Catechol <=> 2-Hydroxymuconate semialdehyde. Catechol + Oxygen <=> 2-Hydroxymuconate semialdehyde (R00816, EC 1.13.11.2). Catalysed by catechol 2,3-dioxygenase: CDO87_05120.
* 2-Hydroxy-2,4-pentadienoate <=> 4-Hydroxy-2-oxopentanoate. 2-Hydroxy-2,4-pentadienoate + H2O <=> 4-Hydroxy-2-oxopentanoate (R02601, EC 4.2.1.80). Catalysed by 2-keto-4-pentenoate hydratase: CDO87_00280, CDO87_05775.
* 4-Methylcatechol <=> 2-Hydroxy-5-methyl-cis,cis-muconic semialdehyde. 4-Methylcatechol + Oxygen <=> 2-Hydroxy-5-methyl-cis,cis-muconic semialdehyde (R05295, EC 1.13.11.2). Catalysed by catechol 2,3-dioxygenase: CDO87_05120.
* Pyruvate <=> Oxaloacetate. ATP + Pyruvate + HCO3- <=> ADP + Orthophosphate + Oxaloacetate (R00344, EC 6.4.1.1). Catalysed by pyruvate carboxylase: CDO87_01805.
* 2-Oxoglutarate + Acetyl-CoA <=> (R)-2-Hydroxybutane-1,2,4-tricarboxylate. Acetyl-CoA + H2O + 2-Oxoglutarate <=> (R)-2-Hydroxybutane-1,2,4-tricarboxylate + CoA (R00271, EC 2.3.3.14). Catalysed by homocitrate synthase NifV: nifV (CDO87_16420).
* 2-Oxoglutarate <=> L-Glutamate. L-Glutamate + NADP+ + H2O <=> 2-Oxoglutarate + Ammonia + NADPH + H+ (R00248, EC 1.4.1.13, 1.4.1.3). Catalysed by glutamate dehydrogenase (NAD(P)+): CDO87_03990; glutamate synthase (NADPH) large chain: CDO87_06785; glutamate synthase (NADPH) small chain: CDO87_06800.
* 5'-Methylthioadenosine <=> S-Methyl-5-thio-D-ribose 1-phosphate. 5'-Methylthioadenosine + Orthophosphate <=> Adenine + S-Methyl-5-thio-D-ribose 1-phosphate (R01402, EC 2.4.2.28). Catalysed by 5'-methylthioadenosine phosphorylase: CDO87_16100, CDO87_22375; purine-nucleoside/S-methyl-5'-thioadenosine phosphorylase / adenosine deaminase: CDO87_07465.
* Geranylgeranyl diphosphate <=> Prephytoene diphosphate. 2 Geranylgeranyl diphosphate <=> Diphosphate + Prephytoene diphosphate (R02065, EC 2.5.1.32). Catalysed by 15-cis-phytoene synthase: CDO87_00395.
* Prephytoene diphosphate <=> 15-cis-Phytoene. Prephytoene diphosphate <=> Diphosphate + 15-cis-Phytoene (R04218, EC 2.5.1.32). Catalysed by 15-cis-phytoene synthase: CDO87_00395.
* (5S,6S)-6-Amino-5-hydroxycyclohexa-1,3-diene-1-carboxylate <=> (1R,6S)-6-Amino-5-oxocyclohex-2-ene-1-carboxylate (R09707, EC 5.3.3.17). Catalysed by trans-2,3-dihydro-3-hydroxyanthranilate isomerase: CDO87_04090.
* 5-Methylphenazine-1-carboxylate <=> Pyocyanine. 5-Methylphenazine-1-carboxylate + NADH + Oxygen <=> Pyocyanine + NAD+ + CO2 + H2O (R11346, EC 1.14.13.218). Catalysed by 5-methylphenazine-1-carboxylate 1-monooxygenase: CDO87_15335.
* N6-(L-1,3-Dicarboxypropyl)-L-lysine <=> L-Lysine. N6-(L-1,3-Dicarboxypropyl)-L-lysine + NAD+ + H2O <=> L-Lysine + 2-Oxoglutarate + NADH + H+ (R00715, EC 1.5.1.7). Catalysed by saccharopine dehydrogenase (NAD+, L-lysine forming): CDO87_06655.
* D-Ribulose 1-phosphate <=> Glycerone phosphate. D-Ribulose 1-phosphate <=> Glycerone phosphate + Glycolaldehyde (R12696, EC 4.1.2.17). Catalysed by L-fuculose-phosphate aldolase: CDO87_26090.
* 4-Amino-5-hydroxymethyl-2-methylpyrimidine diphosphate + 2-(2-Carboxy-4-methylthiazol-5-yl)ethyl phosphate <=> Thiamin monophosphate. 4-Amino-5-hydroxymethyl-2-methylpyrimidine diphosphate + 2-(2-Carboxy-4-methylthiazol-5-yl)ethyl phosphate <=> Thiamin monophosphate + Diphosphate + CO2 (R10712, EC 2.5.1.3). Catalysed by thiamine-phosphate pyrophosphorylase: thiE, CDO87_20285.
* Demethylmenaquinol <=> Menaquinol. Demethylmenaquinol + S-Adenosyl-L-methionine <=> Menaquinol + S-Adenosyl-L-homocysteine (R09736, EC 2.1.1.163). Catalysed by demethylmenaquinone methyltransferase / 2-methoxy-6-polyprenyl-1,4-benzoquinol methylase: CDO87_10460.
* D-Xylulose <=> D-Xylulose 5-phosphate. ATP + D-Xylulose <=> ADP + D-Xylulose 5-phosphate (R01639, EC 2.7.1.17). Catalysed by xylulokinase: xylB (CDO87_07445), CDO87_20835.
* trans-Cinnamate <=> cis-3-(3-Carboxyethenyl)-3,5-cyclohexadiene-1,2-diol. trans-Cinnamate + Oxygen + NADH + H+ <=> cis-3-(3-Carboxyethenyl)-3,5-cyclohexadiene-1,2-diol + NAD+ (R06783, EC 1.14.12.19). Catalysed by 3-phenylpropionate/trans-cinnamate dioxygenase ferredoxin reductase component: CDO87_06620.
* trans-3-Hydroxycinnamate <=> trans-2,3-Dihydroxycinnamate. trans-3-Hydroxycinnamate + Oxygen + NADH + H+ <=> trans-2,3-Dihydroxycinnamate + H2O + NAD+ (R06787, EC 1.14.13.127). Catalysed by 3-(3-hydroxy-phenyl)propionate hydroxylase: CDO87_17865.

The pathway described above: Metabolic pathways - Sagittula sp. P11
KEGG pathway sagu01100
